Transport, Mitochondrial in an organism or community that the file does not name
Subsystem of combined_model (LewisLabUCSD/celegans_reconciliation), a genome-scale metabolic model of an organism or community that the file does not name. It holds 108 reactions and 20 genes.

reaction | equation | compartment | EC | gene rule | PMID
O2Stm: superoxide anion transport via diffusion (mitochondria) | Superoxide anion [cytosol] <-> Superoxide anion [mitochondrion] | several | - | - | -
4ABUTtm: 4-aminobutanoate mitochondrial transport via diffusion | 4-Aminobutanoate [cytosol] <-> 4-Aminobutanoate [mitochondrion] | several | - | - | 10407778
CMPtm: cmp transport to mitochndria | CMP [cytosol] -> CMP [mitochondrion] | several | - | - | -
ILEt5m: Isoleucine mitochondrial transport | L-Isoleucine [cytosol] <-> L-Isoleucine [mitochondrion] | several | - | - | -
DNDPt55m: dCTP transport via ADP antiport | ADP [mitochondrion] + dCTP [cytosol] -> ADP [cytosol] + dCTP [mitochondrion] | several | - | C42C1.10 | -
DNDPt56m: dCTP transport via ATP antiport | ATP [mitochondrion] + dCTP [cytosol] -> ATP [cytosol] + dCTP [mitochondrion] | several | - | C42C1.10 | -
DNDPt57m: dGTP transport via ATP antiport | ATP [mitochondrion] + dGTP [cytosol] -> ATP [cytosol] + dGTP [mitochondrion] | several | - | C42C1.10 | -
DNDPt58m: dGTP transport via ADP antiport | ADP [mitochondrion] + dGTP [cytosol] -> ADP [cytosol] + dGTP [mitochondrion] | several | - | C42C1.10 | -
DNDPt1m: dATP transport via ADP antiport | ADP [mitochondrion] + dATP [cytosol] -> ADP [cytosol] + dATP [mitochondrion] | several | - | C42C1.10 | -
DNDPt2m: dATP transport via ATP antiport | ATP [mitochondrion] + dATP [cytosol] -> ATP [cytosol] + dATP [mitochondrion] | several | - | C42C1.10 | -
DNDPt42m: dUTP transport via ADP antiport | ADP [mitochondrion] + dUTP [cytosol] -> ADP [cytosol] + dUTP [mitochondrion] | several | - | C42C1.10 | -
DNDPt43m: dUTP transport via ATP antiport | ATP [mitochondrion] + dUTP [cytosol] -> ATP [cytosol] + dUTP [mitochondrion] | several | - | C42C1.10 | -
ACRNtm: O-acetylcarnintine transport into mitochondria via diffusion | O-Acetylcarnitine [cytosol] -> O-Acetylcarnitine [mitochondrion] | several | - | F49E8.5 | 7774589
BCRNtm: O-Butanoylcarnitine transport into mitochondria via diffusion | O-Butanoylcarnitine [cytosol] -> O-Butanoylcarnitine [mitochondrion] | several | - | F49E8.5 | 7774589
HCRNtm: O-hexanoylcarnitine transport into mitochondria via diffusion | L-Hexanoylcarnitine [cytosol] -> L-Hexanoylcarnitine [mitochondrion] | several | - | F49E8.5 | 7774589
OCRNtm: O-octanoylcarnitine transport into mitochondria via diffusion | L-octanoylcarnitine [cytosol] -> L-octanoylcarnitine [mitochondrion] | several | - | F49E8.5 | 7774589
DCRNtm: O-decanoylcarnitine transport into mitochondria via diffusion | decanoylcarnitine [cytosol] -> decanoylcarnitine [mitochondrion] | several | - | F49E8.5 | 7774589
LCRNtm: O-lauroylcarnitine transport into mitochondria via diffusion | lauroylcarnitine [cytosol] -> lauroylcarnitine [mitochondrion] | several | - | F49E8.5 | 7774589
MCRNtm: O-Myristoylcarnitine transport into mitochondria via diffusion | L-Myristoylcarnitine [cytosol] -> L-Myristoylcarnitine [mitochondrion] | several | - | F49E8.5 | 7774589
PCRNtm: O-Palmitoylcarnitine transport into mitochondria via diffusion | L-Palmitoylcarnitine [cytosol] -> L-Palmitoylcarnitine [mitochondrion] | several | - | F49E8.5 | 7774589
ARCRNtm: O-Arachidoylcarnitine transport into mitochondria via diffusion | arachidoylcarnitine [cytosol] -> arachidoylcarnitine [mitochondrion] | several | - | F49E8.5 | 7774589
DoCRNtm: O-docosanoylcarnitine transport into mitochondria via diffusion | docosanoylcarnitine [cytosol] -> docosanoylcarnitine [mitochondrion] | several | - | F49E8.5 | 7774589
TeCRNtm: O-tetracosanoylcarnitine transport into mitochondria via diffusion | tetracosanoylcarnitine [cytosol] -> tetracosanoylcarnitine [mitochondrion] | several | - | F49E8.5 | 7774589
CeCRNtm: O-cerotoylcarnitine transport into mitochondria via diffusion | cerotoylcarnitine [cytosol] -> cerotoylcarnitine [mitochondrion] | several | - | F49E8.5 | 7774589
OcCRNtm: O-octadecanoylcarnitine transport into mitochondria via diffusion | octadecanoylcarnitine [cytosol] -> octadecanoylcarnitine [mitochondrion] | several | - | F49E8.5 | 7774589
anACRNtm: an O-acylcarnitine transport into mitochondria via diffusion | O-acyl-L-carnitine [cytosol] -> O-acyl-L-carnitine [mitochondrion] | several | - | F49E8.5 | 7774589
AMETt2m: S-Adenosyl-L-methionine reversible transport, mitochondrial | S-Adenosyl-L-methionine [cytosol] + S-Adenosyl-L-homocysteine [mitochondrion] <-> S-Adenosyl-L-homocysteine [cytosol] + S-Adenosyl-L-methionine [mitochondrion] | several | - | D1046.3 | -
ARGtm: arginine mitochondrial transport via ornithine carrier | H+ [mitochondrion] + L-arginine [cytosol] <-> H+ [cytosol] + L-arginine [mitochondrion] | several | - | T10F2.2 | -
LYStm: Lysine mitochondrial transport via ornithine carrier | H+ [mitochondrion] + L-Lysine [cytosol] <-> H+ [cytosol] + L-Lysine [mitochondrion] | several | - | T10F2.2 | -
CITtbm: citrate transport, mitochondrial | Citrate [cytosol] + Phosphoenolpyruvate [mitochondrion] <-> Phosphoenolpyruvate [cytosol] + Citrate [mitochondrion] | several | - | K11H3.3 | -
CITtam: citrate transport, mitochondrial | Citrate [cytosol] + L-Malate [mitochondrion] <-> Citrate [mitochondrion] + L-Malate [cytosol] | several | - | K11H3.3 | -
AKGMALtm: alpha-ketoglutarate/malate transporter | 2-Oxoglutarate [mitochondrion] + L-Malate [cytosol] <-> 2-Oxoglutarate [cytosol] + L-Malate [mitochondrion] | several | - | B0432.4 | -
MALtm: malate transport, mitochondrial | Phosphate [mitochondrion] + L-Malate [cytosol] <-> Phosphate [cytosol] + L-Malate [mitochondrion] | several | - | K11G12.5 | -
MALSO3tm: Malate:sulfite antiport, mitochondrial | Sulfite [mitochondrion] + L-Malate [cytosol] <-> L-Malate [mitochondrion] + Sulfite [cytosol] | several | - | K11G12.5 | -
MALSO4tm: Malate:sulfate antiport, mitochondrial | L-Malate [cytosol] + Sulfate [mitochondrion] <-> L-Malate [mitochondrion] + Sulfate [cytosol] | several | - | K11G12.5 | -
Maltm: malate transport, mitochondrial | Phosphate [mitochondrion] + L-Malate [cytosol] <-> Phosphate [cytosol] + L-Malate [mitochondrion] | several | - | K11G12.5 | -
MALSULtm: malate:thiosulfate antiport, mitochondrial | Thiosulfate [mitochondrion] + L-Malate [cytosol] <-> L-Malate [mitochondrion] + Thiosulfate [cytosol] | several | - | K11G12.5 | -
FUMTSULtm: Fumarate:thiosulfate antiport, mitochondrial | Fumarate [cytosol] + Thiosulfate [mitochondrion] <-> Fumarate [mitochondrion] + Thiosulfate [cytosol] | several | - | K11G12.5 | -
FUMSO3tm: Fumarate:sulfite antiport, mitochondrial | Fumarate [cytosol] + Sulfite [mitochondrion] <-> Fumarate [mitochondrion] + Sulfite [cytosol] | several | - | K11G12.5 | -
FUMSO4tm: Fumarate:sulfate antiport, mitochondrial | Fumarate [cytosol] + Sulfate [mitochondrion] <-> Fumarate [mitochondrion] + Sulfate [cytosol] | several | - | K11G12.5 | -
FUMtm: fumarate transport, mitochondrial | Phosphate [mitochondrion] + Fumarate [cytosol] <-> Phosphate [cytosol] + Fumarate [mitochondrion] | several | - | K11G12.5 | -
GLUt2m: L-glutamate reversible transport via proton symport, mitochondrial | H+ [cytosol] + L-Glutamate [cytosol] <-> H+ [mitochondrion] + L-Glutamate [mitochondrion] | several | - | (F55G1.5) or (K02F3.2) or (F20D1.9) | -
ASPGLUm: aspartate-glutamate mitochondrial shuttle | H+ [cytosol] + L-Glutamate [cytosol] + L-aspartate [mitochondrion] <-> H+ [mitochondrion] + L-Glutamate [mitochondrion] + L-aspartate [cytosol] | several | - | K02F3.2 | -
_3SALAASPm: cysteinesulfinate-aspartate mitochondrial shuttle | 3-Sulfino-L-alanine [mitochondrion] + L-aspartate [cytosol] <-> 3-Sulfino-L-alanine [cytosol] + L-aspartate [mitochondrion] | several | - | K02F3.2 | -
ASPtm: L-aspartate transport, mitochondrial | L-aspartate [cytosol] <-> L-aspartate [mitochondrion] | several | - | - | -
H2Otm: H2O transport, mitochondrial | H2O [cytosol] <-> H2O [mitochondrion] | several | - | (F40F9.9) or (C32C4.2) | -
Htm: Uncoupling protein | H+ [cytosol] -> H+ [mitochondrion] | several | - | K07B1.3 | -
ORNt3m: ornithine mitochondrial transport via proton antiport | H+ [cytosol] + Ornithine [mitochondrion] <-> H+ [mitochondrion] + Ornithine [cytosol] | several | - | T10F2.2 | -
PSFLIPm: phosphatidylserine flippase | ATP [cytosol] + H2O [cytosol] + Phosphatidylserine [cytosol] -> ADP [cytosol] + 2 H+ [cytosol] + Phosphate [cytosol] + Phosphatidylserine [mitochondrion] | several | - | Y49E10.11 | -
SUCCt2m: succinate transport, mitochondrial | Phosphate [mitochondrion] + Succinate [cytosol] <-> Phosphate [cytosol] + Succinate [mitochondrion] | several | - | K11G12.5 | -
_4MOPt2im: 4-methyl-2-oxopentanoate mitochondrial transport  via proton symport | H+ [cytosol] + 4-Methyl-2-oxopentanoate [cytosol] -> H+ [mitochondrion] + 4-Methyl-2-oxopentanoate [mitochondrion] | several | - | - | -
ADNtm: adenosine facilated transport in mitochondria | Adenosine [cytosol] <-> Adenosine [mitochondrion] | several | - | (ZK809.4) or (K09A9.3) | 15371014
CYTDtm: cytidine facilated transport in mitochondria | Cytidine [cytosol] <-> Cytidine [mitochondrion] | several | - | (ZK809.4) or (K09A9.3) | 15371014
GSNtm: guanosine facilated transport in mitochondria | Guanosine [cytosol] <-> Guanosine [mitochondrion] | several | - | (ZK809.4) or (K09A9.3) | 15371014
Ubiquinone8tm: Ubiquinone-8 transport in mitochondria | Ubiquinone-8 [cytosol] <-> Ubiquinone-8 [mitochondrion] | several | - | - | -
GLYCtm: glycerol transport | Glycerol [cytosol] <-> Glycerol [mitochondrion] | several | - | - | -
CYANtm: Cyanide transport via diffusion (mitochondrial) | Hydrogen cyanide [cytosol] <-> Hydrogen cyanide [mitochondrion] | several | - | - | -
CRNtim: L-carnitine transport out of mitochondria via diffusion | L-Carnitine [cytosol] -> L-Carnitine [mitochondrion] | several | - | F49E8.5 | 7774589
ATPtm: ADP/ATP transporter, mitochondrial | ADP [cytosol] + ATP [mitochondrion] -> ATP [cytosol] + ADP [mitochondrion] | several | 2.7.4.6 | (K01H12.2) or (T01B11.4) or (W02D3.6) or (T27E9.1) | -
LEUt5m: leucine mitochondrial transport | L-Leucine [cytosol] <-> L-Leucine [mitochondrion] | several | - | - | -
VALt5m: Valine reversible mitochondrial transport | L-Valine [cytosol] <-> L-Valine [mitochondrion] | several | - | - | -
Cystm: Cystein reversible mitochondrial transport | L-Cysteine [cytosol] <-> L-Cysteine [mitochondrion] | several | - | - | -
PROtm: L-proline transport, mitochondrial | L-Proline [cytosol] <-> L-Proline [mitochondrion] | several | - | - | -
CHLtm: choline transport via diffusion (cytosol to mitochondria) | Choline [cytosol] <-> Choline [mitochondrion] | several | - | - | 10984
THFtm: 5,6,7,8-Tetrahydrofolate transport, diffusion, mitochondrial | 5,6,7,8-Tetrahydrofolate [cytosol] <-> 5,6,7,8-Tetrahydrofolate [mitochondrion] | several | - | - | 11375437
GLYC3Ptm: glycerol-3-phosphate shuttle | Glycerol 3-phosphate [cytosol] -> Glycerol 3-phosphate [mitochondrion] | several | - | - | -
FORt2m: formate mitochondrial transport | Formate [mitochondrion] <-> Formate [cytosol] | several | - | - | -
solm: M SOLANESYL PYROPHOSPHATE mitochondrial transport | all-trans-nonaprenyl diphosphate [mitochondrion] <-> all-trans-nonaprenyl diphosphate [cytosol] | several | - | - | -
HX2m: HX mitochondrial transport | HX [mitochondrion] <-> HX [cytosol] | several | - | - | -
CO2tm: CO2 transport (diffusion), mitochondrial | CO2 [cytosol] <-> CO2 [mitochondrion] | several | - | - | 3081508
COAtm: CoA transporter | CoA [cytosol] <-> CoA [mitochondrion] | several | - | - | -
DNDPt51m: dCTP transport via dCDP antiport | dCTP [cytosol] + dCDP [mitochondrion] -> dCDP [cytosol] + dCTP [mitochondrion] | several | - | C42C1.10 | -
DNDPt26m: dCDP transport via dUDP antiport | dCDP [cytosol] + dUDP [mitochondrion] -> dUDP [cytosol] + dCDP [mitochondrion] | several | - | C42C1.10 | -
DNDPt10m: dADP transport via dCDP antiport | dADP [cytosol] + dCDP [mitochondrion] -> dCDP [cytosol] + dADP [mitochondrion] | several | - | C42C1.10 | -
DNDPt54m: dCTP transport via dADP antiport | dCTP [cytosol] + dADP [mitochondrion] -> dADP [cytosol] + dCTP [mitochondrion] | several | - | C42C1.10 | -
DNDPt11m: dADP transport via dGDP antiport | dADP [cytosol] + dGDP [mitochondrion] -> dGDP [cytosol] + dADP [mitochondrion] | several | - | C42C1.10 | -
DNDPt59m: dGTP transport via dADP antiport | dGTP [cytosol] + dADP [mitochondrion] -> dADP [cytosol] + dGTP [mitochondrion] | several | - | C42C1.10 | -
DNDPt12m: dADP transport via ADP antiport | ADP [mitochondrion] + dADP [cytosol] -> ADP [cytosol] + dADP [mitochondrion] | several | - | C42C1.10 | -
DNDPt16m: dUDP transport via dADP antiport | dUDP [cytosol] + dADP [mitochondrion] -> dADP [cytosol] + dUDP [mitochondrion] | several | - | C42C1.10 | -
DNDPt13m: dADP transport via ATP antiport | ATP [mitochondrion] + dADP [cytosol] -> ATP [cytosol] + dADP [mitochondrion] | several | - | C42C1.10 | -
DNDPt24m: dTDP transport via dADP antiport | dTDP [cytosol] + dADP [mitochondrion] -> dADP [cytosol] + dTDP [mitochondrion] | several | - | C42C1.10 | -
DNDPt14m: dUDP transport via dTDP antiport | dUDP [cytosol] + dTDP [mitochondrion] -> dTDP [cytosol] + dUDP [mitochondrion] | several | - | C42C1.10 | -
DNDPt20m: dTDP transport via ATP antiport | ATP [mitochondrion] + dTDP [cytosol] -> ATP [cytosol] + dTDP [mitochondrion] | several | - | C42C1.10 | -
DNDPt27m: dCDP transport via dTDP antiport | dCDP [cytosol] + dTDP [mitochondrion] -> dTDP [cytosol] + dCDP [mitochondrion] | several | - | C42C1.10 | -
DNDPt17m: dUDP transport via dCDP antiport | dUDP [cytosol] + dCDP [mitochondrion] -> dCDP [cytosol] + dUDP [mitochondrion] | several | - | C42C1.10 | -
DNDPt28m: dCDP transport via dGDP antiport | dCDP [cytosol] + dGDP [mitochondrion] -> dGDP [cytosol] + dCDP [mitochondrion] | several | - | C42C1.10 | -
DNDPt36m: dGDP transport via dCDP antiport | dGDP [cytosol] + dCDP [mitochondrion] -> dCDP [cytosol] + dGDP [mitochondrion] | several | - | C42C1.10 | -
DNDPt29m: dCDP transport via dADP antiport | dCDP [cytosol] + dADP [mitochondrion] -> dADP [cytosol] + dCDP [mitochondrion] | several | - | C42C1.10 | -
DNDPt3m: dATP transport via dCDP antiport | dATP [cytosol] + dCDP [mitochondrion] -> dCDP [cytosol] + dATP [mitochondrion] | several | - | C42C1.10 | -
DNDPt30m: dCDP transport via ADP antiport | ADP [mitochondrion] + dCDP [cytosol] -> ADP [cytosol] + dCDP [mitochondrion] | several | - | C42C1.10 | -
DNDPt41m: dUTP transport via dCDP antiport | dUTP [cytosol] + dCDP [mitochondrion] -> dCDP [cytosol] + dUTP [mitochondrion] | several | - | C42C1.10 | -
DNDPt31m: dCDP transport via ATP antiport | ATP [mitochondrion] + dCDP [cytosol] -> ATP [cytosol] + dCDP [mitochondrion] | several | - | C42C1.10 | -
DNDPt53m: dCTP transport via dGDP antiport | dCTP [cytosol] + dGDP [mitochondrion] -> dGDP [cytosol] + dCTP [mitochondrion] | several | - | C42C1.10 | -
DNDPt32m: dGDP transport via ATP antiport | ATP [mitochondrion] + dGDP [cytosol] -> ATP [cytosol] + dGDP [mitochondrion] | several | - | C42C1.10 | -
DNDPt15m: dUDP transport via dGDP antiport | dUDP [cytosol] + dGDP [mitochondrion] -> dGDP [cytosol] + dUDP [mitochondrion] | several | - | C42C1.10 | -
DNDPt33m: dGDP transport via dUDP antiport | dGDP [cytosol] + dUDP [mitochondrion] -> dUDP [cytosol] + dGDP [mitochondrion] | several | - | C42C1.10 | -
DNDPt23m: dTDP transport via dGTP antiport | dTDP [cytosol] + dGDP [mitochondrion] -> dGDP [cytosol] + dTDP [mitochondrion] | several | - | C42C1.10 | -
DNDPt34m: dGDP transport via dTDP antiport | dGDP [cytosol] + dTDP [mitochondrion] -> dTDP [cytosol] + dGDP [mitochondrion] | several | - | C42C1.10 | -
DNDPt39m: dUTP transport via dGDP antiport | dUTP [cytosol] + dGDP [mitochondrion] -> dGDP [cytosol] + dUTP [mitochondrion] | several | - | C42C1.10 | -
DNDPt35m: dGDP transport via dADP antiport | dGDP [cytosol] + dADP [mitochondrion] -> dADP [cytosol] + dGDP [mitochondrion] | several | - | C42C1.10 | -
DNDPt21m: dTDP transport via ADP antiport | ADP [mitochondrion] + dTDP [cytosol] -> ADP [cytosol] + dTDP [mitochondrion] | several | - | C42C1.10 | -
DNDPt37m: dUTP transport via dTDP antiport | dUTP [cytosol] + dTDP [mitochondrion] -> dTDP [cytosol] + dUTP [mitochondrion] | several | - | C42C1.10 | -
DNDPt22m: dTDP transport via dUDP antiport | dTDP [cytosol] + dUDP [mitochondrion] -> dUDP [cytosol] + dTDP [mitochondrion] | several | - | C42C1.10 | -
DNDPt18m: dUDP transport via ADP antiport | ADP [mitochondrion] + dUDP [cytosol] -> ADP [cytosol] + dUDP [mitochondrion] | several | - | C42C1.10 | -
DNDPt52m: dCTP transport via dUDP antiport | dCTP [cytosol] + dUDP [mitochondrion] -> dUDP [cytosol] + dCTP [mitochondrion] | several | - | C42C1.10 | -
DNDPt19m: dUDP transport via ATP antiport | ATP [mitochondrion] + dUDP [cytosol] -> ATP [cytosol] + dUDP [mitochondrion] | several | - | C42C1.10 | -
DNDPt38m: dUTP transport via dUDP antiport | dUTP [cytosol] + dUDP [mitochondrion] -> dUDP [cytosol] + dUTP [mitochondrion] | several | - | C42C1.10 | -
DNDPt40m: dUTP transport via dADP antiport | dUTP [cytosol] + dADP [mitochondrion] -> dADP [cytosol] + dUTP [mitochondrion] | several | - | C42C1.10 | -

Genes: C42C1.10, K02F3.2, B0432.4, K11H3.3, K11G12.5, F49E8.5, D1046.3, T10F2.2, F55G1.5, F20D1.9, F40F9.9, C32C4.2, K07B1.3, Y49E10.11, ZK809.4, K09A9.3, K01H12.2, T01B11.4, W02D3.6, T27E9.1